Metabolic pathways - Syntrophotalea acetylenivorans (part 1 of 6)
KEGG pathway pef01100
Organism: Syntrophotalea acetylenivorans (Prokaryotes > Bacteria > Thermodesulfobacteriota > Syntrophotalea)
Genes are placed on KEGG's reference pathway by orthology. The organism may not use every step.
Class: Pathway map

[Fatty acid biosynthesis, elongation (module M00083, complete in this genome)]
(1) Acetyl-[acyl-carrier protein] + Malonyl-[acyl-carrier protein] <=> Acetoacetyl-[acp]. Acetyl-[acyl-carrier protein] + Malonyl-[acyl-carrier protein] <=> Acetoacetyl-[acp] + CO2 + Acyl-carrier protein (R04355, EC 2.3.1.179). Catalysed by 3-oxoacyl-[acyl-carrier-protein] synthase II: A7E78_01845.
(2) Acetoacetyl-[acp] <=> (3R)-3-Hydroxybutanoyl-[acyl-carrier protein]. (3R)-3-Hydroxybutanoyl-[acyl-carrier protein] + NADP+ <=> Acetoacetyl-[acp] + NADPH + H+ (R04533, EC 1.1.1.100). Catalysed by 3-oxoacyl-[acyl-carrier protein] reductase: A7E78_01835.
(3) (3R)-3-Hydroxybutanoyl-[acyl-carrier protein] <=> But-2-enoyl-[acyl-carrier protein]. (3R)-3-Hydroxybutanoyl-[acyl-carrier protein] <=> But-2-enoyl-[acyl-carrier protein] + H2O (R04428, EC 4.2.1.59). Catalysed by 3-hydroxyacyl-[acyl-carrier-protein] dehydratase: A7E78_01360.
(4) But-2-enoyl-[acyl-carrier protein] <=> Butyryl-[acp]. Butyryl-[acp] + NAD+ <=> But-2-enoyl-[acyl-carrier protein] + NADH + H+ (R04429, EC 1.3.1.9). Catalysed by enoyl-[acyl-carrier protein] reductase I: A7E78_00480. Alternatively: Butyryl-[acp] + NADP+ <=> But-2-enoyl-[acyl-carrier protein] + NADPH + H+ (R04430, EC 1.3.1.10). Catalysed by enoyl-[acyl-carrier protein] reductase I: A7E78_00480.
(5) Butyryl-[acp] + Malonyl-[acyl-carrier protein] <=> 3-Oxohexanoyl-[acp]. Butyryl-[acp] + Malonyl-[acyl-carrier protein] <=> 3-Oxohexanoyl-[acp] + CO2 + Acyl-carrier protein (R04952, EC 2.3.1.179). Catalysed by 3-oxoacyl-[acyl-carrier-protein] synthase II: A7E78_01845.
(6) 3-Oxohexanoyl-[acp] <=> (3R)-3-Hydroxyhexanoyl-[acyl-carrier protein]. (3R)-3-Hydroxyhexanoyl-[acyl-carrier protein] + NADP+ <=> 3-Oxohexanoyl-[acp] + NADPH + H+ (R04953, EC 1.1.1.100). Catalysed by 3-oxoacyl-[acyl-carrier protein] reductase: A7E78_01835.
(7) (3R)-3-Hydroxyhexanoyl-[acyl-carrier protein] <=> trans-Hex-2-enoyl-[acp]. (3R)-3-Hydroxyhexanoyl-[acyl-carrier protein] <=> trans-Hex-2-enoyl-[acp] + H2O (R04954, EC 4.2.1.59). Catalysed by 3-hydroxyacyl-[acyl-carrier-protein] dehydratase: A7E78_01360.
(8) trans-Hex-2-enoyl-[acp] <=> Hexanoyl-[acp]. Hexanoyl-[acp] + NAD+ <=> trans-Hex-2-enoyl-[acp] + NADH + H+ (R04955, EC 1.3.1.9). Catalysed by enoyl-[acyl-carrier protein] reductase I: A7E78_00480. Alternatively: Hexanoyl-[acp] + NADP+ <=> trans-Hex-2-enoyl-[acp] + NADPH + H+ (R04956, EC 1.3.1.10). Catalysed by enoyl-[acyl-carrier protein] reductase I: A7E78_00480.
(9) Hexanoyl-[acp] + Malonyl-[acyl-carrier protein] <=> 3-Oxooctanoyl-[acp]. Hexanoyl-[acp] + Malonyl-[acyl-carrier protein] <=> 3-Oxooctanoyl-[acp] + CO2 + Acyl-carrier protein (R04957, EC 2.3.1.179). Catalysed by 3-oxoacyl-[acyl-carrier-protein] synthase II: A7E78_01845.
(10) 3-Oxooctanoyl-[acp] <=> (3R)-3-Hydroxyoctanoyl-[acyl-carrier protein]. (3R)-3-Hydroxyoctanoyl-[acyl-carrier protein] + NADP+ <=> 3-Oxooctanoyl-[acp] + NADPH + H+ (R04536, EC 1.1.1.100). Catalysed by 3-oxoacyl-[acyl-carrier protein] reductase: A7E78_01835.
(11) (3R)-3-Hydroxyoctanoyl-[acyl-carrier protein] <=> trans-Oct-2-enoyl-[acp]. (3R)-3-Hydroxyoctanoyl-[acyl-carrier protein] <=> trans-Oct-2-enoyl-[acp] + H2O (R04537, EC 4.2.1.59). Catalysed by 3-hydroxyacyl-[acyl-carrier-protein] dehydratase: A7E78_01360.
(12) trans-Oct-2-enoyl-[acp] <=> Octanoyl-[acp]. Octanoyl-[acp] + NAD+ <=> trans-Oct-2-enoyl-[acp] + NADH + H+ (R04958, EC 1.3.1.9). Catalysed by enoyl-[acyl-carrier protein] reductase I: A7E78_00480. Alternatively: Octanoyl-[acp] + NADP+ <=> trans-Oct-2-enoyl-[acp] + NADPH + H+ (R04959, EC 1.3.1.10). Catalysed by enoyl-[acyl-carrier protein] reductase I: A7E78_00480.
(13) Octanoyl-[acp] + Malonyl-[acyl-carrier protein] <=> 3-Oxodecanoyl-[acp]. Octanoyl-[acp] + Malonyl-[acyl-carrier protein] <=> 3-Oxodecanoyl-[acp] + CO2 + Acyl-carrier protein (R04960, EC 2.3.1.179). Catalysed by 3-oxoacyl-[acyl-carrier-protein] synthase II: A7E78_01845.
(14) 3-Oxodecanoyl-[acp] <=> (3R)-3-Hydroxydecanoyl-[acyl-carrier protein]. (3R)-3-Hydroxydecanoyl-[acyl-carrier protein] + NADP+ <=> 3-Oxodecanoyl-[acp] + NADPH (R04534, EC 1.1.1.100). Catalysed by 3-oxoacyl-[acyl-carrier protein] reductase: A7E78_01835.
(15) (3R)-3-Hydroxydecanoyl-[acyl-carrier protein] <=> trans-Dec-2-enoyl-[acp]. (3R)-3-Hydroxydecanoyl-[acyl-carrier protein] <=> trans-Dec-2-enoyl-[acp] + H2O (R04535, EC 4.2.1.59). Catalysed by 3-hydroxyacyl-[acyl-carrier-protein] dehydratase: A7E78_01360.
(16) trans-Dec-2-enoyl-[acp] <=> Decanoyl-[acp]. Decanoyl-[acp] + NAD+ <=> trans-Dec-2-enoyl-[acp] + NADH + H+ (R04961, EC 1.3.1.9). Catalysed by enoyl-[acyl-carrier protein] reductase I: A7E78_00480. Alternatively: Decanoyl-[acp] + NADP+ <=> trans-Dec-2-enoyl-[acp] + NADPH + H+ (R04962, EC 1.3.1.10). Catalysed by enoyl-[acyl-carrier protein] reductase I: A7E78_00480.
(17) Decanoyl-[acp] + Malonyl-[acyl-carrier protein] <=> 3-Oxododecanoyl-[acp]. Decanoyl-[acp] + Malonyl-[acyl-carrier protein] <=> 3-Oxododecanoyl-[acp] + CO2 + Acyl-carrier protein (R04963, EC 2.3.1.179). Catalysed by 3-oxoacyl-[acyl-carrier-protein] synthase II: A7E78_01845.
(18) 3-Oxododecanoyl-[acp] <=> (3R)-3-Hydroxydodecanoyl-[acyl-carrier protein]. (3R)-3-Hydroxydodecanoyl-[acyl-carrier protein] + NADP+ <=> 3-Oxododecanoyl-[acp] + NADPH + H+ (R04964, EC 1.1.1.100). Catalysed by 3-oxoacyl-[acyl-carrier protein] reductase: A7E78_01835.
(19) (3R)-3-Hydroxydodecanoyl-[acyl-carrier protein] <=> trans-Dodec-2-enoyl-[acp]. (3R)-3-Hydroxydodecanoyl-[acyl-carrier protein] <=> trans-Dodec-2-enoyl-[acp] + H2O (R04965, EC 4.2.1.59). Catalysed by 3-hydroxyacyl-[acyl-carrier-protein] dehydratase: A7E78_01360.
(20) trans-Dodec-2-enoyl-[acp] <=> Dodecanoyl-[acyl-carrier protein]. Dodecanoyl-[acyl-carrier protein] + NAD+ <=> trans-Dodec-2-enoyl-[acp] + NADH + H+ (R04724, EC 1.3.1.9). Catalysed by enoyl-[acyl-carrier protein] reductase I: A7E78_00480. Alternatively: Dodecanoyl-[acyl-carrier protein] + NADP+ <=> trans-Dodec-2-enoyl-[acp] + NADPH + H+ (R04725, EC 1.3.1.10). Catalysed by enoyl-[acyl-carrier protein] reductase I: A7E78_00480.
(21) Dodecanoyl-[acyl-carrier protein] + Malonyl-[acyl-carrier protein] <=> 3-Oxotetradecanoyl-[acp]. Dodecanoyl-[acyl-carrier protein] + Malonyl-[acyl-carrier protein] <=> 3-Oxotetradecanoyl-[acp] + CO2 + Acyl-carrier protein (R04726, EC 2.3.1.179). Catalysed by 3-oxoacyl-[acyl-carrier-protein] synthase II: A7E78_01845.
(22) 3-Oxotetradecanoyl-[acp] <=> (3R)-3-Hydroxytetradecanoyl-[acyl-carrier protein]. (3R)-3-Hydroxytetradecanoyl-[acyl-carrier protein] + NADP+ <=> 3-Oxotetradecanoyl-[acp] + NADPH + H+ (R04566, EC 1.1.1.100). Catalysed by 3-oxoacyl-[acyl-carrier protein] reductase: A7E78_01835.
(23) (3R)-3-Hydroxytetradecanoyl-[acyl-carrier protein] <=> trans-Tetradec-2-enoyl-[acp]. (3R)-3-Hydroxytetradecanoyl-[acyl-carrier protein] <=> trans-Tetradec-2-enoyl-[acp] + H2O (R04568, EC 4.2.1.59). Catalysed by 3-hydroxyacyl-[acyl-carrier-protein] dehydratase: A7E78_01360.
(24) trans-Tetradec-2-enoyl-[acp] <=> Tetradecanoyl-[acp]. Tetradecanoyl-[acp] + NAD+ <=> trans-Tetradec-2-enoyl-[acp] + NADH + H+ (R04966, EC 1.3.1.9). Catalysed by enoyl-[acyl-carrier protein] reductase I: A7E78_00480. Alternatively: Tetradecanoyl-[acp] + NADP+ <=> trans-Tetradec-2-enoyl-[acp] + NADPH + H+ (R04967, EC 1.3.1.10). Catalysed by enoyl-[acyl-carrier protein] reductase I: A7E78_00480.
(25) Tetradecanoyl-[acp] + Malonyl-[acyl-carrier protein] <=> 3-Oxohexadecanoyl-[acp]. Tetradecanoyl-[acp] + Malonyl-[acyl-carrier protein] <=> 3-Oxohexadecanoyl-[acp] + CO2 + Acyl-carrier protein (R04968, EC 2.3.1.179). Catalysed by 3-oxoacyl-[acyl-carrier-protein] synthase II: A7E78_01845.
(26) 3-Oxohexadecanoyl-[acp] <=> (3R)-3-Hydroxypalmitoyl-[acyl-carrier protein]. (3R)-3-Hydroxypalmitoyl-[acyl-carrier protein] + NADP+ <=> 3-Oxohexadecanoyl-[acp] + NADPH + H+ (R04543, EC 1.1.1.100). Catalysed by 3-oxoacyl-[acyl-carrier protein] reductase: A7E78_01835.
(27) (3R)-3-Hydroxypalmitoyl-[acyl-carrier protein] <=> trans-Hexadec-2-enoyl-[acp]. (3R)-3-Hydroxypalmitoyl-[acyl-carrier protein] <=> trans-Hexadec-2-enoyl-[acp] + H2O (R04544, EC 4.2.1.59). Catalysed by 3-hydroxyacyl-[acyl-carrier-protein] dehydratase: A7E78_01360.
(28) trans-Hexadec-2-enoyl-[acp] <=> Hexadecanoyl-[acp]. Hexadecanoyl-[acp] + NAD+ <=> trans-Hexadec-2-enoyl-[acp] + NADH + H+ (R04969, EC 1.3.1.9). Catalysed by enoyl-[acyl-carrier protein] reductase I: A7E78_00480. Alternatively: Hexadecanoyl-[acp] + NADP+ <=> trans-Hexadec-2-enoyl-[acp] + NADPH + H+ (R04970, EC 1.3.1.10). Catalysed by enoyl-[acyl-carrier protein] reductase I: A7E78_00480.

[Citrate cycle (TCA cycle, Krebs cycle) (module M00009, complete in this genome)]
(1) Acetyl-CoA + Oxaloacetate <=> Citrate. Citrate + CoA <=> Acetyl-CoA + H2O + Oxaloacetate (R00351, EC 2.3.3.1). Catalysed by citrate synthase: A7E78_00740.
(2) Citrate <=> Isocitrate. Citrate <=> cis-Aconitate + H2O (R01325, EC 4.2.1.3). Catalysed by aconitate hydratase: A7E78_13550. Then: Isocitrate <=> cis-Aconitate + H2O (R01900, EC 4.2.1.3). Catalysed by aconitate hydratase: A7E78_13550. Alternatively: Citrate <=> Isocitrate (R01324, EC 4.2.1.3). Catalysed by aconitate hydratase: A7E78_13550.
(3) Isocitrate <=> 2-Oxoglutarate. Isocitrate + NADP+ <=> Oxalosuccinate + NADPH + H+ (R01899, EC 1.1.1.42). Catalysed by isocitrate dehydrogenase: A7E78_05905. Then: Oxalosuccinate <=> 2-Oxoglutarate + CO2 (R00268, EC 1.1.1.42). Catalysed by isocitrate dehydrogenase: A7E78_05905. Alternatively: Isocitrate + NADP+ <=> 2-Oxoglutarate + CO2 + NADPH + H+ (R00267, EC 1.1.1.42). Catalysed by isocitrate dehydrogenase: A7E78_05905.
(4) 2-Oxoglutarate + Enzyme N6-(lipoyl)lysine => [Dihydrolipoyllysine-residue succinyltransferase] S-succinyldihydrolipoyllysine. Reaction R00621 then R03316 or R01700. No gene is listed for this step.
(5) [Dihydrolipoyllysine-residue succinyltransferase] S-succinyldihydrolipoyllysine => Succinyl-CoA + Enzyme N6-(dihydrolipoyl)lysine. Succinyl-CoA + Enzyme N6-(dihydrolipoyl)lysine <=> CoA + [Dihydrolipoyllysine-residue succinyltransferase] S-succinyldihydrolipoyllysine (R02570, EC 2.3.1.61). Catalysed by 2-oxoglutarate dehydrogenase E2 component (dihydrolipoamide succinyltransferase): A7E78_12310.
(6) Enzyme N6-(dihydrolipoyl)lysine <=> Enzyme N6-(lipoyl)lysine. Enzyme N6-(dihydrolipoyl)lysine + NAD+ <=> Enzyme N6-(lipoyl)lysine + NADH + H+ (R07618, EC 1.8.1.4). Catalysed by dihydrolipoyl dehydrogenase: A7E78_06010.
Alternative to steps 4-5: 2-Oxoglutarate <=> Succinyl-CoA. 2 Reduced ferredoxin + Succinyl-CoA + CO2 + 2 H+ <=> 2 Oxidized ferredoxin + 2-Oxoglutarate + CoA (R01197, EC 1.2.7.11, 1.2.7.3). Catalysed by 2-oxoglutarate/2-oxoacid ferredoxin oxidoreductase subunit alpha: A7E78_03160, A7E78_05920; 2-oxoglutarate/2-oxoacid ferredoxin oxidoreductase subunit beta: A7E78_03155, A7E78_05925; 2-oxoglutarate ferredoxin oxidoreductase subunit delta: A7E78_03165, A7E78_05915; 2-oxoglutarate ferredoxin oxidoreductase subunit gamma: A7E78_03150, A7E78_05930.
(7) Succinyl-CoA <=> Succinate. ATP + Succinate + CoA <=> ADP + Orthophosphate + Succinyl-CoA (R00405, EC 6.2.1.5). Catalysed by succinyl-CoA synthetase alpha subunit: A7E78_10865; succinyl-CoA synthetase beta subunit: A7E78_10860.
(8) Succinate <=> Fumarate. Quinone + Succinate <=> Hydroquinone + Fumarate (R02164, EC 1.3.5.1). Catalysed by succinate dehydrogenase flavoprotein subunit: sdhA (A7E78_11370); succinate dehydrogenase iron-sulfur subunit: A7E78_11365; succinate dehydrogenase cytochrome b subunit: A7E78_11375.
(9) Fumarate <=> (S)-Malate. (S)-Malate <=> Fumarate + H2O (R01082, EC 4.2.1.2). Catalysed by fumarate hydratase, class II: aspA (A7E78_11930).
(10) (S)-Malate <=> Oxaloacetate. (S)-Malate + NAD+ <=> Oxaloacetate + NADH + H+ (R00342, EC 1.1.1.37). Catalysed by malate dehydrogenase: A7E78_05910.

[Pentose phosphate pathway (Pentose phosphate cycle) (module M00004, complete in this genome)]
(1) beta-D-Glucose 6-phosphate <=> D-Glucono-1,5-lactone 6-phosphate. beta-D-Glucose 6-phosphate + NADP+ <=> D-Glucono-1,5-lactone 6-phosphate + NADPH + H+ (R02736, EC 1.1.1.363, 1.1.1.49). Catalysed by glucose-6-phosphate 1-dehydrogenase: A7E78_06595. Alternatively: beta-D-Glucose 6-phosphate + NAD+ <=> D-Glucono-1,5-lactone 6-phosphate + NADH + H+ (R10907, EC 1.1.1.363). Catalysed by glucose-6-phosphate 1-dehydrogenase: A7E78_06595.
(2) D-Glucono-1,5-lactone 6-phosphate <=> 6-Phospho-D-gluconate. D-Glucono-1,5-lactone 6-phosphate + H2O <=> 6-Phospho-D-gluconate (R02035, EC 3.1.1.31). Catalysed by 6-phosphogluconolactonase: A7E78_06600.
(3) 6-Phospho-D-gluconate <=> D-Ribulose 5-phosphate. 6-Phospho-D-gluconate + NADP+ <=> D-Ribulose 5-phosphate + CO2 + NADPH + H+ (R01528, EC 1.1.1.44). Catalysed by 6-phosphogluconate dehydrogenase: A7E78_06590. Alternatively: 6-Phospho-D-gluconate + NAD+ <=> D-Ribulose 5-phosphate + CO2 + NADH + H+ (R10221, EC 1.1.1.343). Catalysed by 6-phosphogluconate dehydrogenase: A7E78_06590.
(4) D-Ribulose 5-phosphate <=> D-Xylulose 5-phosphate (R01529, EC 5.1.3.1). Catalysed by ribulose-phosphate 3-epimerase: A7E78_10895.
(5) From the product of step 3: D-Ribulose 5-phosphate <=> D-Ribose 5-phosphate. D-Ribose 5-phosphate <=> D-Ribulose 5-phosphate (R01056, EC 5.3.1.6). Catalysed by ribose 5-phosphate isomerase B: A7E78_01850.
(6) D-Ribose 5-phosphate + D-Xylulose 5-phosphate <=> Sedoheptulose 7-phosphate + D-Glyceraldehyde 3-phosphate. Sedoheptulose 7-phosphate + D-Glyceraldehyde 3-phosphate <=> D-Ribose 5-phosphate + D-Xylulose 5-phosphate (R01641, EC 2.2.1.1). Catalysed by transketolase: A7E78_10390, A7E78_11145, A7E78_11150.
(7) Sedoheptulose 7-phosphate + D-Glyceraldehyde 3-phosphate <=> D-Erythrose 4-phosphate + D-Fructose 6-phosphate (R08575, EC 2.2.1.2). Catalysed by transaldolase: A7E78_10855.
(8) D-Erythrose 4-phosphate + D-Xylulose 5-phosphate <=> D-Fructose 6-phosphate + D-Glyceraldehyde 3-phosphate. D-Fructose 6-phosphate + D-Glyceraldehyde 3-phosphate <=> D-Erythrose 4-phosphate + D-Xylulose 5-phosphate (R01067, EC 2.2.1.1). Catalysed by transketolase: A7E78_10390, A7E78_11145, A7E78_11150.
(9) D-Fructose 6-phosphate <=> alpha-D-Glucose 6-phosphate. alpha-D-Glucose 6-phosphate <=> D-Fructose 6-phosphate (R13199, EC 5.3.1.9). Catalysed by glucose-6-phosphate isomerase: A7E78_12680.
(10) alpha-D-Glucose 6-phosphate <=> beta-D-Glucose 6-phosphate (R02739, EC 5.3.1.9). Catalysed by glucose-6-phosphate isomerase: A7E78_12680.

[Valine/isoleucine biosynthesis, pyruvate => valine / 2-oxobutanoate => isoleucine (module M00019, complete in this genome)]
(1) Pyruvate <=> (S)-2-Acetolactate. (S)-2-Acetolactate + CO2 <=> 2 Pyruvate (R00226, EC 2.2.1.6). Catalysed by acetolactate synthase I/II/III large subunit: A7E78_04915; acetolactate synthase I/III small subunit: A7E78_04910.
(2) (S)-2-Acetolactate <=> 3-Hydroxy-3-methyl-2-oxobutanoic acid (R05071, EC 1.1.1.86). Catalysed by ketol-acid reductoisomerase: A7E78_13360.
(3) 3-Hydroxy-3-methyl-2-oxobutanoic acid => (R)-2,3-Dihydroxy-3-methylbutanoate. (R)-2,3-Dihydroxy-3-methylbutanoate + NADP+ <=> 3-Hydroxy-3-methyl-2-oxobutanoic acid + NADPH + H+ (R04440, EC 1.1.1.86). Catalysed by ketol-acid reductoisomerase: A7E78_13360.
Alternative to steps 2-3: (S)-2-Acetolactate => (R)-2,3-Dihydroxy-3-methylbutanoate. (R)-2,3-Dihydroxy-3-methylbutanoate + NADP+ <=> (S)-2-Acetolactate + NADPH + H+ (R04439, EC 1.1.1.86). Catalysed by ketol-acid reductoisomerase: A7E78_13360.
(4) (R)-2,3-Dihydroxy-3-methylbutanoate <=> 3-Methyl-2-oxobutanoic acid. (R)-2,3-Dihydroxy-3-methylbutanoate <=> 3-Methyl-2-oxobutanoic acid + H2O (R04441, EC 4.2.1.9). Catalysed by dihydroxy-acid dehydratase: A7E78_04920.
(5) 3-Methyl-2-oxobutanoic acid <=> L-Valine. L-Valine + 2-Oxoglutarate <=> 3-Methyl-2-oxobutanoic acid + L-Glutamate (R01214, EC 2.6.1.42). Catalysed by branched-chain amino acid aminotransferase: A7E78_06440, A7E78_08090.
(6) New starting compound: 2-Oxobutanoate <=> (S)-2-Aceto-2-hydroxybutanoate. Pyruvate + 2-Oxobutanoate <=> (S)-2-Aceto-2-hydroxybutanoate + CO2 (R08648, EC 2.2.1.6). Catalysed by acetolactate synthase I/II/III large subunit: A7E78_04915; acetolactate synthase I/III small subunit: A7E78_04910.
(7) (S)-2-Aceto-2-hydroxybutanoate <=> (R)-3-Hydroxy-3-methyl-2-oxopentanoate (R05069, EC 1.1.1.86). Catalysed by ketol-acid reductoisomerase: A7E78_13360.
(8) (R)-3-Hydroxy-3-methyl-2-oxopentanoate => (R)-2,3-Dihydroxy-3-methylpentanoate. (R)-2,3-Dihydroxy-3-methylpentanoate + NADP+ <=> (R)-3-Hydroxy-3-methyl-2-oxopentanoate + NADPH + H+ (R05068, EC 1.1.1.86). Catalysed by ketol-acid reductoisomerase: A7E78_13360.
(9) (R)-2,3-Dihydroxy-3-methylpentanoate <=> (S)-3-Methyl-2-oxopentanoic acid. (R)-2,3-Dihydroxy-3-methylpentanoate <=> (S)-3-Methyl-2-oxopentanoic acid + H2O (R05070, EC 4.2.1.9). Catalysed by dihydroxy-acid dehydratase: A7E78_04920.
(10) (S)-3-Methyl-2-oxopentanoic acid <=> L-Isoleucine. L-Isoleucine + 2-Oxoglutarate <=> (S)-3-Methyl-2-oxopentanoic acid + L-Glutamate (R02199, EC 2.6.1.42). Catalysed by branched-chain amino acid aminotransferase: A7E78_06440, A7E78_08090.

[Glycolysis (Embden-Meyerhof pathway), glucose => pyruvate (module M00001, complete in this genome)]
(1) alpha-D-Glucose <=> alpha-D-Glucose 6-phosphate. ATP + alpha-D-Glucose <=> ADP + alpha-D-Glucose 6-phosphate (R01786, EC 2.7.1.2). Catalysed by glucokinase: A7E78_03375.
(2) alpha-D-Glucose 6-phosphate <=> D-Fructose 6-phosphate. Reaction R13199 (A7E78_12680), as in step 9 of module M00004.
(3) D-Fructose 6-phosphate <=> D-Fructose 1,6-bisphosphate. ATP + D-Fructose 6-phosphate <=> ADP + D-Fructose 1,6-bisphosphate (R00756, EC 2.7.1.11). Catalysed by ATP-dependent phosphofructokinase / diphosphate-dependent phosphofructokinase: A7E78_03365, A7E78_03370.
(4) D-Fructose 1,6-bisphosphate <=> Glycerone phosphate + D-Glyceraldehyde 3-phosphate (R01068, EC 4.1.2.13). Catalysed by fructose-bisphosphate aldolase, class II: A7E78_07850.
(5) Glycerone phosphate <=> D-Glyceraldehyde 3-phosphate. D-Glyceraldehyde 3-phosphate <=> Glycerone phosphate (R01015, EC 5.3.1.1). Catalysed by triosephosphate isomerase (TIM): A7E78_02570.
(6) D-Glyceraldehyde 3-phosphate <=> 3-Phospho-D-glyceroyl phosphate. D-Glyceraldehyde 3-phosphate + Orthophosphate + NAD+ <=> 3-Phospho-D-glyceroyl phosphate + NADH + H+ (R01061, EC 1.2.1.12). Catalysed by glyceraldehyde 3-phosphate dehydrogenase (phosphorylating): A7E78_02580, A7E78_07855, A7E78_11340.
(7) 3-Phospho-D-glyceroyl phosphate <=> 3-Phospho-D-glycerate. ATP + 3-Phospho-D-glycerate <=> ADP + 3-Phospho-D-glyceroyl phosphate (R01512, EC 2.7.2.3). Catalysed by phosphoglycerate kinase: pgk (A7E78_02575).
(8) 3-Phospho-D-glycerate <=> 2-Phospho-D-glycerate. 2-Phospho-D-glycerate <=> 3-Phospho-D-glycerate (R01518, EC 5.4.2.12). Catalysed by 2,3-bisphosphoglycerate-independent phosphoglycerate mutase: A7E78_08020; 2,3-bisphosphoglycerate-independent phosphoglycerate mutase: A7E78_03335.
(9) 2-Phospho-D-glycerate <=> Phosphoenolpyruvate. 2-Phospho-D-glycerate <=> Phosphoenolpyruvate + H2O (R00658, EC 4.2.1.11). Catalysed by enolase 1/2/3: A7E78_05045.
(10) Phosphoenolpyruvate <=> Pyruvate. ATP + Pyruvate <=> ADP + Phosphoenolpyruvate (R00200, EC 2.7.1.40). Catalysed by pyruvate kinase: A7E78_09070.

[Cobalamin biosynthesis, cobyrinate a,c-diamide => cobalamin (module M00122, complete in this genome)]
(1) Cob(II)yrinate a,c diamide <=> Adenosyl cobyrinate a,c diamide. 2 ATP + 2 Cob(II)yrinate a,c diamide + [Reduced NADPH---hemoprotein reductase] <=> 2 Triphosphate + 2 Adenosyl cobyrinate a,c diamide + [Oxidized NADPH---hemoprotein reductase] (R12184, EC 2.5.1.17). Catalysed by cob(I)alamin adenosyltransferase: A7E78_06095, A7E78_06150, A7E78_11875.
(2) Adenosyl cobyrinate a,c diamide <=> Adenosyl cobyrinate hexaamide. Adenosyl cobyrinate a,c diamide + 4 L-Glutamine + 4 ATP + 4 H2O <=> Adenosyl cobyrinate hexaamide + 4 L-Glutamate + 4 Orthophosphate + 4 ADP (R05225, EC 6.3.5.10). Catalysed by adenosylcobyric acid synthase: A7E78_06140.
(3) Adenosyl cobyrinate hexaamide <=> Adenosyl cobinamide. ATP + Adenosyl cobyrinate hexaamide + (R)-1-Aminopropan-2-ol <=> ADP + Orthophosphate + Adenosyl cobinamide (R07302, EC 6.3.1.10). Catalysed by adenosylcobinamide-phosphate synthase: A7E78_06145.
(4) Adenosyl cobinamide <=> Adenosyl cobinamide phosphate. Adenosyl cobinamide + ATP <=> Adenosyl cobinamide phosphate + ADP (R05221, EC 2.7.1.156). Catalysed by adenosylcobinamide kinase / adenosylcobinamide-phosphate guanylyltransferase: A7E78_06125. Alternatively: Adenosyl cobinamide + GTP <=> Adenosyl cobinamide phosphate + GDP (R06558, EC 2.7.1.156). Catalysed by adenosylcobinamide kinase / adenosylcobinamide-phosphate guanylyltransferase: A7E78_06125.
Alternative to steps 3-4: Adenosyl cobyrinate hexaamide <=> Adenosyl cobinamide phosphate. Adenosyl cobyrinate hexaamide + D-1-Aminopropan-2-ol O-phosphate + ATP <=> Adenosyl cobinamide phosphate + ADP + Orthophosphate (R06529, EC 6.3.1.10). Catalysed by adenosylcobinamide-phosphate synthase: A7E78_06145.
(5) Adenosyl cobinamide phosphate <=> Adenosine-GDP-cobinamide. Adenosyl cobinamide phosphate + GTP <=> Adenosine-GDP-cobinamide + Diphosphate (R05222, EC 2.7.7.62). Catalysed by adenosylcobinamide kinase / adenosylcobinamide-phosphate guanylyltransferase: A7E78_06125.
(6) New starting compound: Dimethylbenzimidazole <=> N1-(5-Phospho-alpha-D-ribosyl)-5,6-dimethylbenzimidazole. Nicotinate D-ribonucleotide + Dimethylbenzimidazole <=> Nicotinate + N1-(5-Phospho-alpha-D-ribosyl)-5,6-dimethylbenzimidazole + H+ (R04148, EC 2.4.2.21). Catalysed by nicotinate-nucleotide--dimethylbenzimidazole phosphoribosyltransferase: A7E78_06130.
(7) N1-(5-Phospho-alpha-D-ribosyl)-5,6-dimethylbenzimidazole <=> alpha-Ribazole. N1-(5-Phospho-alpha-D-ribosyl)-5,6-dimethylbenzimidazole + H2O <=> alpha-Ribazole + Orthophosphate (R04594, EC 3.1.3.73). Catalysed by alpha-ribazole phosphatase: A7E78_06120, A7E78_10970.
(8) Adenosine-GDP-cobinamide + alpha-Ribazole <=> Cobamide coenzyme. Cobamide coenzyme + GMP <=> Adenosine-GDP-cobinamide + alpha-Ribazole (R05223, EC 2.7.8.26). Catalysed by adenosylcobinamide-GDP ribazoletransferase: A7E78_06135.

[Pimeloyl-ACP biosynthesis, BioC-BioH pathway, malonyl-ACP => pimeloyl-ACP (module M00572, complete in this genome)]
(1) Malonyl-[acyl-carrier protein] <=> Malonyl-[acp] methyl ester. S-Adenosyl-L-methionine + Malonyl-[acyl-carrier protein] <=> S-Adenosyl-L-homocysteine + Malonyl-[acp] methyl ester (R09543, EC 2.1.1.197). Catalysed by malonyl-CoA O-methyltransferase: A7E78_02770.
(2) Malonyl-[acp] methyl ester <=> 3-Ketoglutaryl-[acp] methyl ester. Malonyl-[acp] methyl ester + Malonyl-[acyl-carrier protein] <=> 3-Ketoglutaryl-[acp] methyl ester + CO2 + Acyl-carrier protein (R10115, EC 2.3.1.179). Catalysed by 3-oxoacyl-[acyl-carrier-protein] synthase II: A7E78_01845.
(3) 3-Ketoglutaryl-[acp] methyl ester <=> 3-Hydroxyglutaryl-[acp] methyl ester. 3-Ketoglutaryl-[acp] methyl ester + NADPH + H+ <=> 3-Hydroxyglutaryl-[acp] methyl ester + NADP+ (R10116, EC 1.1.1.100). Catalysed by 3-oxoacyl-[acyl-carrier protein] reductase: A7E78_01835.
(4) 3-Hydroxyglutaryl-[acp] methyl ester <=> Enoylglutaryl-[acp] methyl ester. 3-Hydroxyglutaryl-[acp] methyl ester <=> Enoylglutaryl-[acp] methyl ester + H2O (R10117, EC 4.2.1.59). Catalysed by 3-hydroxyacyl-[acyl-carrier-protein] dehydratase: A7E78_01360.
(5) Enoylglutaryl-[acp] methyl ester <=> Glutaryl-[acp] methyl ester. Enoylglutaryl-[acp] methyl ester + NADPH + H+ <=> Glutaryl-[acp] methyl ester + NADP+ (R10118, EC 1.3.1.10). Catalysed by enoyl-[acyl-carrier protein] reductase I: A7E78_00480.
(6) Glutaryl-[acp] methyl ester <=> 3-Ketopimeloyl-[acp] methyl ester. Glutaryl-[acp] methyl ester + Malonyl-[acyl-carrier protein] <=> 3-Ketopimeloyl-[acp] methyl ester + CO2 + Acyl-carrier protein (R10119, EC 2.3.1.179). Catalysed by 3-oxoacyl-[acyl-carrier-protein] synthase II: A7E78_01845.
(7) 3-Ketopimeloyl-[acp] methyl ester <=> 3-Hydroxypimeloyl-[acp] methyl ester. 3-Ketopimeloyl-[acp] methyl ester + NADPH + H+ <=> 3-Hydroxypimeloyl-[acp] methyl ester + NADP+ (R10120, EC 1.1.1.100). Catalysed by 3-oxoacyl-[acyl-carrier protein] reductase: A7E78_01835.
(8) 3-Hydroxypimeloyl-[acp] methyl ester <=> Enoylpimeloyl-[acp] methyl ester. 3-Hydroxypimeloyl-[acp] methyl ester <=> Enoylpimeloyl-[acp] methyl ester + H2O (R10121, EC 4.2.1.59). Catalysed by 3-hydroxyacyl-[acyl-carrier-protein] dehydratase: A7E78_01360.
(9) Enoylpimeloyl-[acp] methyl ester <=> Pimeloyl-[acyl-carrier protein] methyl ester. Enoylpimeloyl-[acp] methyl ester + NADPH + H+ <=> Pimeloyl-[acyl-carrier protein] methyl ester + NADP+ (R10122, EC 1.3.1.10). Catalysed by enoyl-[acyl-carrier protein] reductase I: A7E78_00480.
(10) Pimeloyl-[acyl-carrier protein] methyl ester <=> Pimeloyl-[acyl-carrier protein]. Pimeloyl-[acyl-carrier protein] methyl ester + H2O <=> Pimeloyl-[acyl-carrier protein] + Methanol (R09725, EC 3.1.1.85). Catalysed by pimeloyl-[acyl-carrier protein] methyl ester esterase: A7E78_02765.

[Gluconeogenesis, oxaloacetate => fructose-6P (module M00003, complete in this genome)]
(1) Oxaloacetate <=> Phosphoenolpyruvate. GTP + Oxaloacetate <=> GDP + Phosphoenolpyruvate + CO2 (R00431, EC 4.1.1.32). Catalysed by phosphoenolpyruvate carboxykinase (GTP): A7E78_02300. Alternatively: ITP + Oxaloacetate <=> IDP + Phosphoenolpyruvate + CO2 (R00726, EC 4.1.1.32). Catalysed by phosphoenolpyruvate carboxykinase (GTP): A7E78_02300.
(2) Phosphoenolpyruvate <=> 2-Phospho-D-glycerate. Reaction R00658 (A7E78_05045), as in step 9 of module M00001.
(3) 2-Phospho-D-glycerate <=> 3-Phospho-D-glycerate. Reaction R01518 (A7E78_08020, A7E78_03335), as in step 8 of module M00001.
(4) 3-Phospho-D-glycerate <=> 3-Phospho-D-glyceroyl phosphate. Reaction R01512 (pgk), as in step 7 of module M00001.
(5) 3-Phospho-D-glyceroyl phosphate <=> D-Glyceraldehyde 3-phosphate. Reaction R01061 (A7E78_02580, A7E78_07855, A7E78_11340), as in step 6 of module M00001.
(6) D-Glyceraldehyde 3-phosphate <=> Glycerone phosphate. Reaction R01015 (A7E78_02570), as in step 5 of module M00001.
(7) Glycerone phosphate + D-Glyceraldehyde 3-phosphate <=> D-Fructose 1,6-bisphosphate. Reaction R01068 (A7E78_07850), as in step 4 of module M00001.
(8) D-Fructose 1,6-bisphosphate <=> D-Fructose 6-phosphate. D-Fructose 1,6-bisphosphate + H2O <=> D-Fructose 6-phosphate + Orthophosphate (R00762, EC 3.1.3.11). Catalysed by fructose-1,6-bisphosphatase I: A7E78_05935.

[Lysine biosynthesis, DAP aminotransferase pathway, aspartate => lysine (module M00527, complete in this genome)]
(1) L-Aspartate <=> 4-Phospho-L-aspartate. ATP + L-Aspartate <=> ADP + 4-Phospho-L-aspartate (R00480, EC 2.7.2.4). Catalysed by aspartate kinase: A7E78_06005.
(2) 4-Phospho-L-aspartate <=> L-Aspartate 4-semialdehyde. L-Aspartate 4-semialdehyde + Orthophosphate + NADP+ <=> 4-Phospho-L-aspartate + NADPH + H+ (R02291, EC 1.2.1.11). Catalysed by aspartate-semialdehyde dehydrogenase: A7E78_04870.
(3) L-Aspartate 4-semialdehyde <=> (2S,4S)-4-Hydroxy-2,3,4,5-tetrahydrodipicolinate. L-Aspartate 4-semialdehyde + Pyruvate <=> (2S,4S)-4-Hydroxy-2,3,4,5-tetrahydrodipicolinate + H2O (R10147, EC 4.3.3.7). Catalysed by 4-hydroxy-tetrahydrodipicolinate synthase: A7E78_13765.
(4) (2S,4S)-4-Hydroxy-2,3,4,5-tetrahydrodipicolinate <=> 2,3,4,5-Tetrahydrodipicolinate. 2,3,4,5-Tetrahydrodipicolinate + NAD+ + H2O <=> (2S,4S)-4-Hydroxy-2,3,4,5-tetrahydrodipicolinate + NADH + H+ (R04198, EC 1.17.1.8). Catalysed by 4-hydroxy-tetrahydrodipicolinate reductase: A7E78_13760. Alternatively: 2,3,4,5-Tetrahydrodipicolinate + NADP+ + H2O <=> (2S,4S)-4-Hydroxy-2,3,4,5-tetrahydrodipicolinate + NADPH + H+ (R04199, EC 1.17.1.8). Catalysed by 4-hydroxy-tetrahydrodipicolinate reductase: A7E78_13760.
(5) 2,3,4,5-Tetrahydrodipicolinate <=> LL-2,6-Diaminoheptanedioate. LL-2,6-Diaminoheptanedioate + 2-Oxoglutarate <=> 2,3,4,5-Tetrahydrodipicolinate + L-Glutamate + H2O (R07613, EC 2.6.1.83). Catalysed by LL-diaminopimelate aminotransferase: A7E78_13755.
(6) LL-2,6-Diaminoheptanedioate <=> meso-2,6-Diaminoheptanedioate (R02735, EC 5.1.1.7). Catalysed by diaminopimelate epimerase: A7E78_12110.
(7) meso-2,6-Diaminoheptanedioate <=> L-Lysine. meso-2,6-Diaminoheptanedioate <=> L-Lysine + CO2 (R00451, EC 4.1.1.20). Catalysed by diaminopimelate decarboxylase: A7E78_13770.

[Methionine biosynthesis, aspartate => homoserine => methionine (module M00017, complete in this genome)]
(1) L-Aspartate <=> 4-Phospho-L-aspartate. Reaction R00480 (A7E78_06005), as in step 1 of module M00527.
(2) 4-Phospho-L-aspartate <=> L-Aspartate 4-semialdehyde. Reaction R02291 (A7E78_04870), as in step 2 of module M00527.
(3) L-Aspartate 4-semialdehyde <=> L-Homoserine. L-Homoserine + NAD+ <=> L-Aspartate 4-semialdehyde + NADH + H+ (R01773, EC 1.1.1.3). Catalysed by homoserine dehydrogenase: A7E78_01900. Alternatively: L-Homoserine + NADP+ <=> L-Aspartate 4-semialdehyde + NADPH + H+ (R01775, EC 1.1.1.3). Catalysed by homoserine dehydrogenase: A7E78_01900.
(4) L-Homoserine <=> O-Succinyl-L-homoserine. Succinyl-CoA + L-Homoserine <=> CoA + O-Succinyl-L-homoserine (R01777, EC 2.3.1.46). Catalysed by homoserine O-acetyltransferase/O-succinyltransferase: A7E78_08300.
(5) O-Succinyl-L-homoserine <=> L-Cystathionine. O-Succinyl-L-homoserine + L-Cysteine <=> L-Cystathionine + Succinate (R03260, EC 2.5.1.48). Catalysed by cystathionine gamma-synthase: A7E78_04495.
(6) From the product of step 3: L-Homoserine <=> O-Phospho-L-homoserine. Reaction R01771. No gene is listed for this step.
(7) O-Phospho-L-homoserine <=> L-Cystathionine. Reaction R13363. No gene is listed for this step.
(8) L-Cystathionine <=> L-Homocysteine. L-Cystathionine + H2O <=> L-Homocysteine + Ammonia + Pyruvate (R01286, EC 4.4.1.13). Catalysed by cysteine-S-conjugate beta-lyase: A7E78_04490; cysteine-S-conjugate beta-lyase: A7E78_12245.
(9) L-Homocysteine <=> L-Methionine. 5-Methyltetrahydrofolate + L-Homocysteine <=> Tetrahydrofolate + L-Methionine (R00946, EC 2.1.1.13). Catalysed by 5-methyltetrahydrofolate--homocysteine methyltransferase: A7E78_00045, A7E78_11135; methionine synthase / methylenetetrahydrofolate reductase (NADH): A7E78_10905.

[Siroheme biosynthesis, glutamyl-tRNA => siroheme (module M00846, complete in this genome)]
(1) L-Glutamyl-tRNA(Glu) <=> (S)-4-Amino-5-oxopentanoate. L-Glutamyl-tRNA(Glu) + NADPH + H+ <=> (S)-4-Amino-5-oxopentanoate + tRNA(Glu) + NADP+ (R04109, EC 1.2.1.70). Catalysed by glutamyl-tRNA reductase: A7E78_12055.
(2) (S)-4-Amino-5-oxopentanoate <=> 5-Aminolevulinate. 5-Aminolevulinate <=> (S)-4-Amino-5-oxopentanoate (R02272, EC 5.4.3.8). Catalysed by glutamate-1-semialdehyde 2,1-aminomutase: A7E78_10800.
(3) 5-Aminolevulinate <=> Porphobilinogen. 2 5-Aminolevulinate <=> Porphobilinogen + 2 H2O (R00036, EC 4.2.1.24). Catalysed by porphobilinogen synthase: A7E78_12040.
(4) Porphobilinogen <=> Hydroxymethylbilane. 4 Porphobilinogen + H2O <=> Hydroxymethylbilane + 4 Ammonia (R00084, EC 2.5.1.61). Catalysed by hydroxymethylbilane synthase: A7E78_12050.
(5) Hydroxymethylbilane <=> Uroporphyrinogen III. Hydroxymethylbilane <=> Uroporphyrinogen III + H2O (R03165, EC 4.2.1.75). Catalysed by uroporphyrinogen III methyltransferase / synthase: A7E78_12045.
(6) Uroporphyrinogen III <=> Precorrin 2. 2 S-Adenosyl-L-methionine + Uroporphyrinogen III <=> 2 S-Adenosyl-L-homocysteine + Precorrin 2 (R03194, EC 2.1.1.107). Catalysed by uroporphyrinogen III methyltransferase / synthase: A7E78_12045.
